Cardiolipin Biosynthesis CL(18:1(11Z)/18:1(9Z)/18:1(9Z)/18:1(9Z)) (SMP0078814, PW079830)

Organism: Bos taurus
Category: Metabolite Pathway / Metabolic
Propagated by homology from SMP0028616

Description
Cardiolipin (CL) is an important component of the inner mitochondrial membrane where it constitutes about 20% of the total lipid composition. It is essential for the optimal function of numerous enzymes that are involved in mitochondrial energy metabolism. (Wikipedia) Cardiolipin biosynthesis occurs mainly in the mitochondria, but there also exists an alternative synthesis route for CDP-diacylglycerol that takes place in the endoplasmic reticulum. This second route may supplement this pathway. All membrane-localized enzymes are coloured dark green in the image. First, dihydroxyacetone phosphate (or glycerone phosphate) from glycolysis is used by the cytosolic enzyme glycerol-3-phosphate dehydrogenase [NAD(+)] to synthesize sn-glycerol 3-phosphate. Second, the mitochondrial outer membrane enzyme glycerol-3-phosphate acyltransferase esterifies an acyl-group to the sn-1 position of sn-glycerol 3-phosphate to form 1-acyl-sn-glycerol 3-phosphate (lysophosphatidic acid or LPA). Third, the enzyme 1-acyl-sn-glycerol-3-phosphate acyltransferase converts LPA into phosphatidic acid (PA or 1,2-diacyl-sn-glycerol 3-phosphate) by esterifying an acyl-group to the sn-2 position of the glycerol backbone. PA is then transferred to the inner mitochondrial membrane to continue cardiolipin synthesis. Fourth, magnesium-dependent phosphatidate cytidylyltransferase catalyzes the conversion of PA into CDP-diacylglycerol. Fifth, CDP-diacylglycerol--glycerol-3-phosphate 3-phosphatidyltransferase synthesizes phosphatidylglycerophosphate (PGP). Sixth, phosphatidylglycerophosphatase and protein-tyrosine phosphatase dephosphorylates PGP to form phosphatidylglycerol (PG). Last, cardiolipin synthase catalyzes the synthesis of cardiolipin by transferring a phosphatidyl group from a second CDP-diacylglycerol to PG. It requires a divalent metal cation cofactor.

Reactions and transport
1. NADH + Dihydroxyacetone phosphate + Hydrogen Ion => NAD + Glycerol 3-phosphate; catalysed by Glycerol-3-phosphate dehydrogenase [NAD(+)], cytoplasmic (GPD1)
2. Glycerol 3-phosphate + cis-Vaccenoyl-CoA => Coenzyme A + LPA(18:1(11Z)/0:0); catalysed by Dihydroxyacetone phosphate acyltransferase (GNPAT)
3. Oleoyl-CoA + LPA(18:1(11Z)/0:0) => Coenzyme A + PA(18:1(11Z)/18:1(9Z)); catalysed by 1-acyl-sn-glycerol-3-phosphate acyltransferase delta (AGPAT4)
4. Transport: PA(18:1(11Z)/18:1(9Z)) [Mitochondrial Outer Membrane] => PA(18:1(11Z)/18:1(9Z)) [Mitochondrial Inner Membrane]
5. Cytidine triphosphate + PA(18:1(11Z)/18:1(9Z)) => CDP-DG(18:1(11Z)/18:1(9Z)) + Pyrophosphate; catalysed by Phosphatidate cytidylyltransferase 2 (CDS2); EC 2.7.7.41
6. CDP-DG(18:1(11Z)/18:1(9Z)) + Glycerol 3-phosphate => Cytidine monophosphate + PGP(18:1(11Z)/18:1(9Z)); catalysed by CDP-diacylglycerol--glycerol-3-phosphate 3-phosphatidyltransferase, mitochondrial (PGS1); EC 2.7.8.5
7. PGP(18:1(11Z)/18:1(9Z)) + Water => PG(18:1(11Z)/18:1(9Z)) + Phosphate; catalysed by Protein tyrosine phosphatase, mitochondrial 1 (PTPMT1)
8. CDP-DG(18:1(9Z)/18:1(9Z)) + PG(18:1(11Z)/18:1(9Z)) => Cytidine monophosphate + CL(18:1(11Z)/18:1(9Z)/18:1(9Z)/18:1(9Z)); catalysed by CRLS1 protein (CRLS1)

Linked pathways
Glycolysis via Dihydroxyacetone phosphate

Proteins
Glycerol-3-phosphate dehydrogenase [NAD(+)], cytoplasmic (GPD1, Q5EA88); Phosphatidate cytidylyltransferase 2 (CDS2, A0JNC1); Dihydroxyacetone phosphate acyltransferase (GNPAT, A4IF87); CDP-diacylglycerol--glycerol-3-phosphate 3-phosphatidyltransferase, mitochondrial (PGS1, Q2KJ28); CRLS1 protein (CRLS1, A5PJS7); Protein tyrosine phosphatase, mitochondrial 1 (PTPMT1, Q2NKZ7); 1-acyl-sn-glycerol-3-phosphate acyltransferase delta (AGPAT4, Q5E9R2)

Metabolites
CDP-DG(18:1(11Z)/18:1(9Z)); CDP-DG(18:1(9Z)/18:1(9Z)); CL(18:1(11Z)/18:1(9Z)/18:1(9Z)/18:1(9Z)); Coenzyme A; Cytidine monophosphate; Cytidine triphosphate; Dihydroxyacetone phosphate; Glycerol 3-phosphate; Hydrogen Ion; LPA(18:1(11Z)/0:0); NAD; NADH; Oleoyl-CoA; PA(18:1(11Z)/18:1(9Z)); PG(18:1(11Z)/18:1(9Z)); PGP(18:1(11Z)/18:1(9Z)); Phosphate; Pyrophosphate; Water; cis-Vaccenoyl-CoA

References
PMID 22409430, PMID 16305752, PMID 19393038